AGORA2 Escherichia coli 541 1: Thiamine metabolism
Organism: Escherichia coli 541 1
15 reactions and 22 genes.

1. 4-amino-5-hydroxymethyl-2-methylpyrimidine synthetase
   5-amino-1-(5-phospho-D-ribosyl)imidazole + Water → 4-Amino-5-hydroxymethyl-2-methylpyrimidine + glycolaldehyde + 0.5 O2 + hydrogenphosphate  (cytosol)
   Genes: EC5411_RS23795

2. hydroxymethylpyrimidine kinase (ATP), EC 2.7.1.49
   4-Amino-5-hydroxymethyl-2-methylpyrimidine + ATP → 4-Amino-2-methyl-5-phosphomethylpyrimidine + ADP + proton  (cytosol)
   Genes: EC5411_RS03800

3. phosphomethylpyrimidine kinase, EC 2.7.4.7
   4-Amino-2-methyl-5-phosphomethylpyrimidine + ATP → 2-Methyl-4-amino-5-hydroxymethylpyrimidine diphosphate + ADP  (cytosol)
   Genes: 752786.3.4136_18.peg

4. thiamine-phosphate diphosphorylase, EC 2.5.1.3
   2-Methyl-4-amino-5-hydroxymethylpyrimidine diphosphate + 4-Methyl-5-(2-phosphoethyl)-thiazole + proton → Diphosphate + Thiamin monophosphate  (cytosol)
   Genes: EC5411_RS23800

5. Thiamin Phosphatase, EC 3.1.3.1, 3.1.3.100, 3.1.3.2
   Water + Thiamin monophosphate → hydrogenphosphate + Thiamin  (cytosol)

6. thiamine kinase, EC 2.7.1.89
   ATP + Thiamin → ADP + proton + Thiamin monophosphate  (cytosol)
   Genes: EC5411_RS14915 or WP_001116556.1

7. thiamine-phosphate kinase, EC 2.7.4.16
   ATP + Thiamin monophosphate → ADP + Thiamine diphosphate  (cytosol)
   Genes: EC5411_RS16780 or WP_000742089.1

8. Thiamine-phosphate diphosphorylase
   2-Methyl-4-amino-5-hydroxymethylpyrimidine diphosphate + 4-Methyl-5-[2-(phosphonooxy)ethyl]-1,3-thiazole-2-carboxylate + 2 proton ⇌ Carbon dioxide + Diphosphate + Thiamin monophosphate  (cytosol)
   Genes: 752786.3.17_5.peg

9. thiaminase, EC 3.5.99.2
   Water + Thiamin → 4-Amino-5-hydroxymethyl-2-methylpyrimidine + 4-Methyl-5-(2-hydroxyethyl)-thiazole + proton  (cytosol)
   Genes: WP_001237072.1 or EC5411_RS11900 or WP_000766900.1

10. hydroxyethylthiazole kinase, EC 2.7.1.50
   4-Methyl-5-(2-hydroxyethyl)-thiazole + ATP → 4-Methyl-5-(2-phosphoethyl)-thiazole + ADP + proton  (cytosol)
   Genes: WP_001195588.1 or EC5411_RS03795

11. 4-amino-2-methyl-5-phosphomethylpyrimidine synthetase
   5-amino-1-(5-phospho-D-ribosyl)imidazole + Water + Nicotinamide adenine dinucleotide → 4-Amino-2-methyl-5-phosphomethylpyrimidine + 2 Formate + 3 proton + Nicotinamide adenine dinucleotide - reduced  (cytosol)

12. 4-amino-2-methyl-5-phosphomethylpyrimidine synthetase
   5-amino-1-(5-phospho-D-ribosyl)imidazole + S-Adenosyl-L-methionine → 4-Amino-2-methyl-5-phosphomethylpyrimidine + carbon monoxide + 5-Deoxyadenosine + Formate + 2 proton + L-methionine  (cytosol)
   Genes: 752786.3.18_16.peg

13. tRNA uracil 4-sulfurtransferase
   Adenylyl-[ThiS protein] + S-sulfanylcysteine-[IscS protein] + Nicotinamide adenine dinucleotide phosphate - reduced ⇌ AMP + HS-[IscS protein] + Nicotinamide adenine dinucleotide phosphate + Thiocarboxy-[ThiS protein]  (cytosol)
   Genes: 752786.3.1485_21.peg

14. Thiazole synthase
   1-deoxy-D-xylulose 5-phosphate + Iminoglycine + Thiocarboxy-[ThiS protein] ⇌ 2-[(2R,5Z)-2-Carboxy-4-methylthiazol-5(2H)-ylidene]ethyl phosphate + 2 Water + proton + [ThiS protein]  (cytosol)
   Genes: 752786.3.14.peg

15. thiazole phosphate synthesis
   ATP + L-cysteine + 1-deoxy-D-xylulose 5-phosphate + L-tyrosine → 4-Hydroxy-benzyl alcohol + 4-Methyl-5-(2-phosphoethyl)-thiazole + L-alanine + AMP + Carbon dioxide + Water + proton + Diphosphate  (cytosol)
   Genes: (WP_001166232.1 or EC5411_RS23810) and EC5411_RS23805 and unknown gene and WP_000144605.1 and unknown gene and EC5411_RS23815

Genes: EC5411_RS23795, 752786.3.18_16.peg, 752786.3.14.peg, WP_001195588.1, EC5411_RS03795, EC5411_RS03800, 752786.3.4136_18.peg, 752786.3.1485_21.peg, WP_001166232.1, EC5411_RS23810, EC5411_RS23805, WP_000144605.1, EC5411_RS23815, EC5411_RS14915, WP_001116556.1, WP_001237072.1, EC5411_RS11900, WP_000766900.1, EC5411_RS16780, WP_000742089.1, EC5411_RS23800, 752786.3.17_5.peg